iSG601_1 (TrinhLab/ctherm-gem): Aminoacyl-tRNA biosynthesis
Organism: Acetivibrio thermocellus DSM 1313
18 reactions and 23 genes.

- ATP + L-Tyrosine_C9H11NO3 + tRNA(Tyr)_C15H21N5O10PR(C5H8O6PR)n -> Diphosphate_H4O7P2 + AMP_C10H14N5O7P + L-Tyrosyl-tRNA(Tyr)_C24H30N6O12PR(C5H8O6PR)n in the cytosol. L-Tyrosine:tRNA(Tyr) ligase (AMP-forming) (EC 6.1.1.1), encoded by Clo1313_1500.
- ATP + L-Alanine_C3H7NO2 + tRNA(Ala)_C10H17O10PR2(C5H8O6PR)n + H+_p+1 -> Diphosphate_H4O7P2 + AMP_C10H14N5O7P + L-Alanyl-tRNA_C13H22NO11PR2(C5H8O6PR)n in the cytosol. L-Alanine:tRNA(Ala) ligase (AMP-forming) (EC 6.1.1.7), encoded by Clo1313_0749.
- ATP + L-Arginine_C6H14N4O2 + tRNA(Arg)_C15H21N5O10PR(C5H8O6PR)n -> Diphosphate_H4O7P2 + AMP_C10H14N5O7P + L-Arginyl-tRNA(Arg)_C21H33N9O11PR(C5H8O6PR)n in the cytosol. L-Arginine:tRNA(Arg) ligase (AMP-forming) (EC 6.1.1.19), encoded by Clo1313_2606.
- ATP + L-Asparagine_C4H8N2O3 + tRNA(Asn)_C10H17O10PR2(C5H8O6PR)n -> Diphosphate_H4O7P2 + AMP_C10H14N5O7P + L-Asparaginyl-tRNA(Asn)_C14H23N2O12PR2(C5H8O6PR)n in the cytosol. L-Asparagine:tRNA(Asn) ligase (AMP-forming) (EC 6.1.1.22), encoded by Clo1313_2162.
- ATP + L-Cysteine_C3H7NO2S + tRNA(Cys)_C15H21N5O10PR(C5H8O6PR)n -> Diphosphate_H4O7P2 + AMP_C10H14N5O7P + L-Cysteinyl-tRNA(Cys)_C18H26N6O11PSR(C5H8O6PR)n in the cytosol. L-Cysteine:tRNA(Cys) ligase (AMP-forming) (EC 6.1.1.16), encoded by Clo1313_2723.
- ATP + L-Glutamine_C5H10N2O3 + tRNA(Gln)_C15H21N5O10PR(C5H8O6PR)n -> Diphosphate_H4O7P2 + AMP_C10H14N5O7P + Glutaminyl-tRNA_C20H29N7O12PR(C5H8O6PR)n in the cytosol. L-Glutamine:tRNA(Gln) ligase (AMP-forming) (EC 6.1.1.18), encoded by Clo1313_1301.
- ATP + Glycine_C2H5NO2 + tRNA(Gly)_C10H17O10PR2(C5H8O6PR)n -> Diphosphate_H4O7P2 + AMP_C10H14N5O7P + Glycyl-tRNA(Gly)_C12H20NO11PR2(C5H8O6PR)n in the cytosol. glycine:tRNA(Gly) ligase (AMP-forming) (EC 6.1.1.14), encoded by Clo1313_0944.
- ATP + L-Histidine_C6H9N3O2 + tRNA(His)_C10H17O10PR2(C5H8O6PR)n -> Diphosphate_H4O7P2 + AMP_C10H14N5O7P + L-Histidyl-tRNA(His)_C16H24N3O11PR2(C5H8O6PR)n in the cytosol. L-Histidine:tRNA(His) ligase (AMP-forming) (EC 6.1.1.21), encoded by Clo1313_0922.
- ATP + L-Lysine_C6H14N2O2 + tRNA(Lys)_C10H17O10PR2(C5H8O6PR)n -> Diphosphate_H4O7P2 + AMP_C10H14N5O7P + L-Lysyl-tRNA_C16H29N2O11PR2(C5H8O6PR)n in the cytosol. L-Lysine:tRNALys ligase (AMP-forming) (EC 6.1.1.6), encoded by Clo1313_0403.
- ATP + L-Methionine_C5H11NO2S + tRNA(Met)_C15H21N5O10PR(C5H8O6PR)n -> Diphosphate_H4O7P2 + AMP_C10H14N5O7P + L-Methionyl-tRNA_C20H30N6O11PSR(C5H8O6PR)n in the cytosol. L-Methionine:tRNAMet ligase (AMP-forming) (EC 6.1.1.10), encoded by Clo1313_2754.
- ATP + L-Phenylalanine_C9H11NO2 + tRNA(Phe)_C10H17O10PR2(C5H8O6PR)n -> Diphosphate_H4O7P2 + AMP_C10H14N5O7P + L-Phenylalanyl-tRNA(Phe)_C19H26NO11PR2(C5H8O6PR)n in the cytosol. L-Phenylalanine:tRNA(Ala) ligase (AMP-forming) (EC 6.1.1.20), encoded by Clo1313_2018 or Clo1313_2017.
- ATP + L-Proline_C5H9NO2 + tRNA(Pro)_C10H17O10PR2(C5H8O6PR)n -> Diphosphate_H4O7P2 + AMP_C10H14N5O7P + L-Prolyl-tRNA(Pro)_C15H24NO11PR2(C5H8O6PR)n in the cytosol. L-proline:tRNA(Pro) ligase (AMP-forming) (EC 6.1.1.15), encoded by Clo1313_0498.
- ATP + L-Serine_C3H7NO3 + tRNA(Ser)_C10H17O10PR2(C5H8O6PR)n -> Diphosphate_H4O7P2 + AMP_C10H14N5O7P + L-Seryl-tRNA(Ser)_C13H22NO12PR2(C5H8O6PR)n in the cytosol. L-Serine:tRNA(Ser) ligase (AMP-forming) (EC 6.1.1.11), encoded by Clo1313_0011.
- ATP + L-Threonine_C4H9NO3 + tRNA(Thr)_C10H17O10PR2(C5H8O6PR)n -> Diphosphate_H4O7P2 + AMP_C10H14N5O7P + L-Threonyl-tRNA(Thr)_C14H24NO12PR2(C5H8O6PR)n in the cytosol. L-Threonine:tRNA(Thr) ligase (AMP-forming) (EC 6.1.1.3), encoded by Clo1313_1029.
- H2O + ATP + L-Glutamine_C5H10N2O3 + L-Glutamyl-tRNA(Gln)_C20H28N6O13PR(C5H8O6PR)n -> ADP_C10H15N5O10P2 + Orthophosphate_H3O4P + L-Glutamate_C5H9NO4 + Glutaminyl-tRNA_C20H29N7O12PR(C5H8O6PR)n in the cytosol. Glu-tRNA(Gln):L-glutamine amido-ligase(ADP-forming) (EC 6.3.5.7), encoded by Clo1313_1182 or Clo1313_2305 or Clo1313_1183 or Clo1313_2304.
- H2O + ATP + L-Glutamine_C5H10N2O3 + L-Aspartyl-tRNA(Asn)_C14H22NO13PR2(C5H8O6PR)n -> ADP_C10H15N5O10P2 + Orthophosphate_H3O4P + L-Glutamate_C5H9NO4 + L-Asparaginyl-tRNA(Asn)_C14H23N2O12PR2(C5H8O6PR)n in the cytosol. Asp-tRNA(Asn):L-glutamine amido-ligase (ADP-forming) (EC 6.3.5.6), encoded by Clo1313_1181 or Clo1313_1182 or Clo1313_2305 or Clo1313_1183 or Clo1313_2304 or Clo1313_2306.
- ATP + L-Aspartate_C4H7NO4 + tRNA(Asp)_C10H17O10PR2(C5H8O6PR)n -> Diphosphate_H4O7P2 + AMP_C10H14N5O7P + L-Aspartyl-tRNA(Asp)_C14H22NO13PR2(C5H8O6PR)n in the cytosol. L-Aspartate:tRNA(Asp) ligase (AMP-forming) (EC 6.1.1.12, 6.1.1.23), encoded by Clo1313_0923 or Clo1313_2307.
- ATP + L-Serine_C3H7NO3 + tRNA(Sec)_C10H17O10PR2(C5H8O6PR)n -> Diphosphate_H4O7P2 + AMP_C10H14N5O7P + L-Seryl-tRNA(Sec)_C13H22NO12PR2(C5H8O6PR)n in the cytosol. L-serine:tRNASec ligase (AMP-forming) (EC 6.1.1.11), encoded by Clo1313_0011.